One subsystem of EMBL GEMs Serratia rubidaea 1122, a genome-scale metabolic model of Serratia rubidaea 1122: 181 reactions and 183 genes.
The model file names no subsystems; reactions are grouped by the subsystem or pathway that their identifiers have in BiGG, VMH, KEGG or MetaCyc, so a group may be only a fragment of its pathway.

reaction | equation | compartment | EC | gene rule | PMID
4-amino-4-deoxychorismate synthase | Chorismate + L-Glutamine → 4-amino-4-deoxychorismate + L-Glutamate | cytosol | 2.6.1.85 | WP_061323141.1 and WP_061325339.1 | -
4-aminobenzoate synthase | 4-amino-4-deoxychorismate → 4-Aminobenzoate + H+ + Pyruvate | cytosol | 4.1.3.38 | mltG [WP_054306430_1] or WP_061324304.1 | -
Dihydropteroate synthase | 4-Aminobenzoate + 6-hydroxymethyl-dihydropterin pyrophosphate → Dihydropteroate + Diphosphate | cytosol | 2.5.1.15 | folP [WP_054307475_1] | -
Dihydrofolate synthase | ATP + Dihydropteroate + L-Glutamate → ADP + 7,8-Dihydrofolate + H+ + Phosphate | cytosol | 6.3.2.17 | WP_015673189.1 | -
Dihydrofolate reductase | 7,8-Dihydrofolate + H+ + NADPH ⇌ NADP+ + 5,6,7,8-Tetrahydrofolate | cytosol | 1.5.1.3 | WP_015670876.1 or folM [WP_054305033_1] | -
1-deoxy-D-xylulose 5-phosphate synthase | Glyceraldehyde 3-phosphate + H+ + Pyruvate → CO2 + 1-deoxy-D-xylulose 5-phosphate | cytosol | 2.2.1.7 | WP_061324830.1 | -
1-deoxy-D-xylulose reductoisomerase | 1-deoxy-D-xylulose 5-phosphate + H+ + NADPH → 2-C-methyl-D-erythritol 4-phosphate + NADP+ | cytosol | 1.1.1.267 | WP_061322478.1 | -
2-C-methyl-D-erythritol 4-phosphate cytidylyltransferase | 2-C-methyl-D-erythritol 4-phosphate + CTP + H+ → 4-(cytidine 5'-diphospho)-2-C-methyl-D-erythritol + Diphosphate | cytosol | 2.7.7.60 | WP_041411713.1 | -
4-(cytidine 5'-diphospho)-2-C-methyl-D-erythritol kinase | 4-(cytidine 5'-diphospho)-2-C-methyl-D-erythritol + ATP → 2-phospho-4-(cytidine 5'-diphospho)-2-C-methyl-D-erythritol + ADP + H+ | cytosol | 2.7.1.148 | WP_061323467.1 | -
2-C-methyl-D-erythritol 2,4-cyclodiphosphate synthase | 2-phospho-4-(cytidine 5'-diphospho)-2-C-methyl-D-erythritol → 2-C-methyl-D-erythritol 2,4-cyclodiphosphate + CMP | cytosol | 4.6.1.12 | ispF [WP_015670983_1] | -
2C-methyl-D-erythritol 2,4 cyclodiphosphate dehydratase | 2-C-methyl-D-erythritol 2,4-cyclodiphosphate + NADH → 1-hydroxy-2-methyl-2-(E)-butenyl 4-diphosphate + H2O + NAD+ | cytosol | - | ispG [WP_015673412_1] | -
1-hydroxy-2-methyl-2-(E)-butenyl 4-diphosphate reductase (dmpp) | H+ + 1-hydroxy-2-methyl-2-(E)-butenyl 4-diphosphate + NADH → Dimethylallyl diphosphate + H2O + NAD+ | cytosol | 1.17.1.2 | WP_015670856.1 or rpsA [WP_041411759_1] | -
Dimethylallyltranstransferase | Dimethylallyl diphosphate + Isopentenyl diphosphate → Geranyl diphosphate + Diphosphate | cytosol | 2.5.1.1 | ispA [WP_054305450_1] | -
Geranyltranstransferase | Geranyl diphosphate + Isopentenyl diphosphate → Farnesyl diphosphate + Diphosphate | cytosol | 2.5.1.10 | ispA [WP_054305450_1] | -
Heme O synthase | Farnesyl diphosphate + H2O + Protoheme → Heme O + Diphosphate | cytosol | 2.5.1.- | cyoE [WP_015671183_1] | -
Octaprenyl pyrophosphate synthase | Farnesyl diphosphate + 5 Isopentenyl diphosphate → All-trans-Octaprenyl diphosphate + 5 Diphosphate | cytosol | 2.5.1.90 | ispB [WP_054307468_1] | -
1,4-dihydroxy-2-naphthoate octaprenyltransferase | 1,4-Dihydroxy-2-naphthoate + All-trans-Octaprenyl diphosphate → 2-Demethylmenaquinone 8 + CO2 + H+ + Diphosphate | cytosol | - | WP_061321863.1 | -
S-adenosylmethione:2-demethylmenaquinone methyltransferase | 2-Demethylmenaquinone 8 + S-Adenosyl-L-methionine → S-Adenosyl-L-homocysteine + H+ + Menaquinone 8 | cytosol | - | ubiE [WP_015344197_1] or rraA [WP_015962321_1] or araH [WP_054307046_1] | -
L-aspartate oxidase | L-Aspartate + Menaquinone 8 → H+ + Iminoaspartate + Menaquinol 8 | cytosol | - | WP_054306832.1 | -
Quinolinate synthase | Dihydroxyacetone phosphate + Iminoaspartate → 2 H2O + Phosphate + Quinolinate | cytosol | 2.5.1.72 | nadA [WP_054307087_1] | -
Nicotinate-nucleotide diphosphorylase (carboxylating) | 2 H+ + 5-Phospho-alpha-D-ribose 1-diphosphate + Quinolinate → CO2 + Nicotinate D-ribonucleotide + Diphosphate | cytosol | 2.4.2.19 | WP_061324972.1 | -
1,4-dihydroxy-2-naphthoate octaprenyltransferase | 1,4-Dihydroxy-2-naphthoate + H+ + All-trans-Octaprenyl diphosphate → 2-Demethylmenaquinol 8 + CO2 + Diphosphate | cytosol | 2.5.1.74 | WP_061321863.1 | -
S-adenosylmethione:2-demthylmenaquinole methyltransferase (menaquinone 8) | 2-Demethylmenaquinol 8 + S-Adenosyl-L-methionine → S-Adenosyl-L-homocysteine + H+ + Menaquinol 8 | cytosol | 2.1.1.163 | ubiE [WP_015344197_1] | -
Hydroxybenzoate octaprenyltransferase | 4-Hydroxybenzoate + All-trans-Octaprenyl diphosphate → 3-Octaprenyl-4-hydroxybenzoate + Diphosphate | cytosol | 2.5.1.39 | WP_054305352.1 | -
Octaprenyl-hydroxybenzoate decarboxylase | 3-Octaprenyl-4-hydroxybenzoate + H+ → 2-Octaprenylphenol + CO2 | cytosol | 4.1.1.98 | I6G83_RS23180 [WP_054305585_1] or ubiD [WP_099050008_1] or (I6G83_RS23180 [WP_054305585_1] and ubiD [WP_099050008_1]) | -
2-Octaprenylphenol hydroxylase | 2-Octaprenylphenol + 0.5 O2 → 2-Octaprenyl-6-hydroxyphenol | cytosol | - | WP_061321673.1 | -
Undecaprenyl diphosphate synthase | Farnesyl diphosphate + 8 Isopentenyl diphosphate → 8 Diphosphate + Undecaprenyl diphosphate | cytosol | 2.5.1, 2.5.1.31, 2.5.1. | WP_061322479.1 | -
Isopentenyl-diphosphate D-isomerase | Isopentenyl diphosphate ⇌ Dimethylallyl diphosphate | cytosol | 5.3.3.2 | yfcD [WP_054305589_1] or WP_061324494.1 | -
1-hydroxy-2-methyl-2-(E)-butenyl 4-diphosphate reductase (ipdp) | H+ + 1-hydroxy-2-methyl-2-(E)-butenyl 4-diphosphate + NADH → H2O + Isopentenyl diphosphate + NAD+ | cytosol | 1.17.1.2 | WP_015670856.1 or rpsA [WP_041411759_1] | -
2C-methyl-D-erythritol 2,4 cyclodiphosphate dehydratase | 2-C-methyl-D-erythritol 2,4-cyclodiphosphate + 2 Flavodoxin reduced + H+ → 2 Flavodoxin semi oxidized + 1-hydroxy-2-methyl-2-(E)-butenyl 4-diphosphate + H2O | cytosol | - | fldA [WP_015671327_1] and ispG [WP_015673412_1] | -
Pyridoxine 5'-phosphate synthase | 1-deoxy-D-xylulose 5-phosphate + NAD+ + O-Phospho-4-hydroxy-L-threonine → CO2 + H+ + 2 H2O + NADH + Pyridoxine 5'-phosphate + Phosphate | cytosol | - | pdxJ [WP_015673450_1] and WP_061325000.1 | -
Pyridoxine 5'-phosphate oxidase | O2 + Pyridoxine 5'-phosphate → Hydrogen peroxide + Pyridoxal 5'-phosphate | cytosol | 1.4.3.5 | WP_015672197.1 or WP_061321596.1 | -
D-alanine transaminase | D-Alanine + Pyridoxal 5'-phosphate → Pyridoxamine 5'-phosphate + Pyruvate | cytosol | - | WP_015673433.1 or WP_061324481.1 | -
Hypothetical enyme | H2O + Pyridoxamine 5'-phosphate → Phosphate + Pyridoxamine | cytosol | 3.1.3.74 | WP_061324749.1 | -
Pyridoxamine kinase | ATP + Pyridoxamine → ADP + H+ + Pyridoxamine 5'-phosphate | cytosol | 2.7.1.35 | WP_061323945.1 or WP_061324050.1 | -
Pyridoxamine 5'-phosphate oxidase | H2O + O2 + Pyridoxamine 5'-phosphate → Hydrogen peroxide + Ammonium + Pyridoxal 5'-phosphate | cytosol | 1.4.3.5 | WP_015672197.1 or WP_061321596.1 | -
Alanine transaminase | L-Alanine + Pyridoxal 5'-phosphate → Pyridoxamine 5'-phosphate + Pyruvate | cytosol | - | WP_015673433.1 or WP_061324481.1 | -
Pyridoxal 5-phosphate phosphatase | H2O + Pyridoxal 5'-phosphate → Phosphate + Pyridoxal | cytosol | 3.1.3.74 | yigL [WP_015344154_1] or WP_061324707.1 or WP_061324749.1 or WP_061324816.1 | -
Pyridoxal kinase | ATP + Pyridoxal → ADP + H+ + Pyridoxal 5'-phosphate | cytosol | 2.7.1.35 | WP_061323945.1 or WP_061324050.1 | -
Pyridoxine 5-phosphate phosphatase | H2O + Pyridoxine 5'-phosphate → Phosphate + Pyridoxine | cytosol | 3.1.3.74 | WP_061324707.1 or WP_061324749.1 | -
Pyridoxine kinase | ATP + Pyridoxine → ADP + H+ + Pyridoxine 5'-phosphate | cytosol | 2.7.1.35 | WP_061323945.1 or WP_061324050.1 | -
Thiazole phosphate synthesis | ATP + L-Cysteine + 1-deoxy-D-xylulose 5-phosphate + L-Tyrosine → 4-Methyl-5-(2-phosphoethyl)-thiazole + L-Alanine + AMP + CO2 + H+ + H2O + Diphosphate + 4-Hydroxy-benzyl alcohol | cytosol | - | WP_061324831.1 or (WP_015671178.1 and WP_061321644.1 and WP_061321646.1 and WP_061321648.1 and WP_061324829.1) | -
Thiamine-phosphate diphosphorylase | 2-Methyl-4-amino-5-hydroxymethylpyrimidine diphosphate + 4-Methyl-5-(2-phosphoethyl)-thiazole + H+ → Diphosphate + Thiamin monophosphate | cytosol | 2.5.1.3 | thiE [WP_015344232_1] | -
Thiamine-phosphate kinase | ATP + Thiamin monophosphate → ADP + Thiamine diphosphate | cytosol | 2.7.4.16 | WP_061324829.1 or WP_061324831.1 | -
2-oxoglutarate decarboxylase | 2-Oxoglutarate + H+ + Thiamine diphosphate → CO2 + Succinate semialdehyde-thiamin diphosphate anion | cytosol | 4.1.1.71 | WP_061322681.1 | -
2-succinyl-6-hydroxy-2,4-cyclohexadiene 1-carboxylate synthase | Isochorismate + Succinate semialdehyde-thiamin diphosphate anion → 2-Succinyl-6-hydroxy-2,4-cyclohexadiene-1-carboxylate + Pyruvate + Thiamine diphosphate | cytosol | - | WP_061322681.1 | -
O-succinylbenzoate-CoA synthase | 2-Succinyl-6-hydroxy-2,4-cyclohexadiene-1-carboxylate → H2O + O-Succinylbenzoate | cytosol | 4.2.1.113 | WP_061322683.1 | -
O-succinylbenzoate-CoA ligase | ATP + CoA + O-Succinylbenzoate → AMP + Diphosphate + O-Succinylbenzoyl-CoA | cytosol | 6.2.1.26 | WP_061322684.1 | -
1,4-dihydroxy-2-napthoyl-CoA synthase | H+ + O-Succinylbenzoyl-CoA → 1,4-dihydroxy-2-napthoyl-CoA + H2O | cytosol | - | menB [WP_015673137_1] | -
1,4-dihydroxy-2-napthoyl-CoA thioesterase | 1,4-dihydroxy-2-napthoyl-CoA + H2O → CoA + 1,4-Dihydroxy-2-naphthoate + H+ | cytosol | - | WP_061325640.1 | -
Naphthoate synthase | O-Succinylbenzoyl-CoA → CoA + 1,4-Dihydroxy-2-naphthoate | cytosol | 4.1.3.36 | menB [WP_015673137_1] or I6G83_RS13885 [WP_054304974_1] | -
Thiamin pyrophosphatase | H2O + Thiamine diphosphate → H+ + Phosphate + Thiamin monophosphate | cytosol | 3.6.1.15 | I6G83_RS16400 [WP_015671995_1] | -
Gamma-glutamylcysteine synthetase | ATP + L-Cysteine + L-Glutamate → ADP + Gamma-L-Glutamyl-L-cysteine + H+ + Phosphate | cytosol | 6.3.2.2 | WP_061324934.1 | -
Glutathione synthetase | ATP + Gamma-L-Glutamyl-L-cysteine + Glycine → ADP + Reduced glutathione + H+ + Phosphate | cytosol | 6.3.2.3 | gshB [WP_015673787_1] | -
Formaldehyde glutathione ligase (spontaneous) | Formaldehyde + Reduced glutathione ⇌ Hydroxymethylglutathione | cytosol | 4.4.1.22 | none (spontaneous) | -
Formaldehyde dehydrogenase | Hydroxymethylglutathione + NAD+ ⇌ S-Formylglutathione + H+ + NADH | cytosol | 1.1.1, 1.1.1.284 | I6G83_RS14370 [WP_015671619_1] | -
S-Formylglutathione hydralase | S-Formylglutathione + H2O → Formate + Reduced glutathione + H+ | cytosol | 3.1.2.12 | fghA [WP_015671618_1] | -
Glutathione oxidoreductase | Oxidized glutathione + H+ + NADPH ⇌ 2 Reduced glutathione + NADP+ | cytosol | 1.8.1.7 | gorA [WP_054305711_1] | -
Glutamyl-tRNA synthetase | ATP + L-Glutamate + TRNA (Glu) → AMP + L-Glutamyl-tRNA(Glu) + Diphosphate | cytosol | 6.1.1.24 | gltX [WP_061322634_1] | -
Glutamyl-tRNA reductase | L-Glutamyl-tRNA(Glu) + H+ + NADPH → L-Glutamate 1-semialdehyde + NADP+ + TRNA (Glu) | cytosol | 1.2.1.70 | WP_061323472.1 | -
Glutamate-1-semialdehyde aminotransferase | L-Glutamate 1-semialdehyde ⇌ 5-Amino-4-oxopentanoate | cytosol | 5.4.3.8 | WP_061324970.1 | -
Porphobilinogen synthase | 2 5-Amino-4-oxopentanoate → H+ + 2 H2O + Porphobilinogen | cytosol | 4.2.1.24 | WP_061321668.1 or WP_061325593.1 | -
Hydroxymethylbilane synthase | H2O + 4 Porphobilinogen → Hydroxymethylbilane + 4 Ammonium | cytosol | 4.3.1.8 | WP_061321718.1 | -
Uroporphyrinogen-III synthase | Hydroxymethylbilane → H2O + Uroporphyrinogen III | cytosol | 4.2.1.75 | hemD [WP_054305782_1] | -
Uroporphyrinogen methyltransferase | 2 S-Adenosyl-L-methionine + Uroporphyrinogen III → 2 S-Adenosyl-L-homocysteine + Dihydrosirohydrochlorin + H+ | cytosol | 2.1.1.107 | WP_061321719.1 or WP_061321931.1 or WP_061324944.1 | -
Sirohydrochlorin dehydrogenase (NAD) | Dihydrosirohydrochlorin + NAD+ → H+ + NADH + Sirohydrochlorin | cytosol | 1.3.1.76 | WP_061321931.1 or WP_061324944.1 | -
Sirohydrochlorin ferrochelatase | Fe2+ + Sirohydrochlorin → 3 H+ + Siroheme | cytosol | 4.99.1.4 | WP_061321931.1 or WP_061324944.1 | -
Uroporphyrinogen decarboxylase (uroporphyrinogen III) | 4 H+ + Uroporphyrinogen III → 4 CO2 + Coproporphyrinogen III | cytosol | 4.1.1.37 | hemE [WP_015344236_1] | -
Coproporphyrinogen oxidase (O2 required) | Coproporphyrinogen III + 2 H+ + O2 → 2 CO2 + 2 H2O + Protoporphyrinogen IX | cytosol | 1.3.3.3 | hemF [WP_054307295_1] or WP_061322090.1 | -
Protoporphyrinogen oxidase (aerobic) | 1.5 O2 + Protoporphyrinogen IX → 3 H2O + Protoporphyrin | cytosol | 1.3.3.4 | WP_061321658.1 or WP_061323478.1 | -
Ferrochelatase | Fe2+ + Protoporphyrin → 2 H+ + Protoheme | cytosol | 4.99.1.1 | WP_061324792.1 | -
Protoporphyrinogen oxidase (anaerobic) | 3 Fumarate + Protoporphyrinogen IX → Protoporphyrin + 3 Succinate | cytosol | 1.3.3.4 | WP_061321658.1 | -
Oxygen Independent coproporphyrinogen-III oxidase | 2 S-Adenosyl-L-methionine + Coproporphyrinogen III → 2 CO2 + 2 5'-Deoxyadenosine + 2 L-Methionine + Protoporphyrinogen IX | cytosol | 1.3.99.22 | hemW [WP_054305190_1] or hemN [WP_054306933_1] | -
5'-deoxyadenosine nuclosidase | 5'-Deoxyadenosine + H2O → 5'-deoxyribose + Adenine | cytosol | - | WP_061324967.1 | -
O-Phospho-4-hydroxy-L-threonine:2-oxoglutarate aminotransferase | L-Glutamate + 2-Oxo-3-hydroxy-4-phosphobutanoate ⇌ 2-Oxoglutarate + O-Phospho-4-hydroxy-L-threonine | cytosol | 2.6.1.52 | serC [WP_054307496_1] | -
2-succinyl-5-enolpyruvyl-6-hydroxy-3-cyclohexene-1-carboxylate synthase | 2-Oxoglutarate + H+ + Isochorismate → 2-succinyl-5-enolpyruvyl-6-hydroxy-3-cyclohexene-1-carboxylate + CO2 | cytosol | 2.2.1.9 | WP_061322681.1 | -
2-succinyl-6-hydroxy-2,4-cyclohexadiene 1-carboxylate synthase | 2-succinyl-5-enolpyruvyl-6-hydroxy-3-cyclohexene-1-carboxylate → 2-Succinyl-6-hydroxy-2,4-cyclohexadiene-1-carboxylate + Pyruvate | cytosol | 4.2.99.20 | WP_061322682.1 | -
4-Hydroxy-L-threonine synthase | H2O + O-Phospho-4-hydroxy-L-threonine → 4-Hydroxy-L-threonine + Phosphate | cytosol | 4.2.3.1 | WP_061325068.1 | -
4-Hydroxy-L-threonine kinase | 4-Hydroxy-L-threonine + ATP → ADP + H+ + O-Phospho-4-hydroxy-L-threonine | cytosol | 2.7.1 | WP_061325071.1 | -
4-amino-2-methyl-5-phosphomethylpyrimidine synthetase | 5-amino-1-(5-phospho-D-ribosyl)imidazole + H2O → 4-Amino-2-methyl-5-phosphomethylpyrimidine + 2 Formate + 4 H+ | cytosol | - | thiC [WP_054307177_1] | -
Phosphomethylpyrimidine kinase | 4-Amino-2-methyl-5-phosphomethylpyrimidine + ATP → 2-Methyl-4-amino-5-hydroxymethylpyrimidine diphosphate + ADP | cytosol | 2.7.4.7 | thiD [WP_054305323_1] | -
2-Methyl-4-amino-5-hydroxymethylpyrimidine diphosphatase | 2-Methyl-4-amino-5-hydroxymethylpyrimidine diphosphate + H2O → 4-Amino-2-methyl-5-phosphomethylpyrimidine + H+ + Phosphate | cytosol | - | I6G83_RS16400 [WP_015671995_1] or WP_061324816.1 | -
4-amino-2-methyl-5-phosphomethylpyrimidine synthetase | 5-amino-1-(5-phospho-D-ribosyl)imidazole + H2O + NAD+ → 4-Amino-2-methyl-5-phosphomethylpyrimidine + 2 Formate + 3 H+ + NADH | cytosol | - | thiC [WP_054307177_1] | -
Aspartate 1-decarboxylase | L-Aspartate + H+ → Beta-Alanine + CO2 | cytosol | 4.1.1.15 | panD [WP_015673742_1] or WP_061323816.1 | -
Pantothenate synthase | Beta-Alanine + ATP + (R)-Pantoate → AMP + H+ + (R)-Pantothenate + Diphosphate | cytosol | 6.3.2.1 | WP_061322374.1 | -
Pantothenate kinase | ATP + (R)-Pantothenate → D-4'-Phosphopantothenate + ADP + H+ | cytosol | 2.7.1.33 | coaA [WP_015344218_1] | -
Phosphopantothenate-cysteine ligase | D-4'-Phosphopantothenate + CTP + L-Cysteine → N-((R)-4-Phosphopantothenoyl)-L-cysteine + CMP + H+ + Diphosphate | cytosol | 6.3.2.5 | WP_061325320.1 | -
Phosphopantothenoylcysteine decarboxylase | N-((R)-4-Phosphopantothenoyl)-L-cysteine + H+ → CO2 + Pantetheine 4'-phosphate | cytosol | 4.1.1.36 | WP_061325320.1 | -
Pantetheine-phosphate adenylyltransferase | ATP + H+ + Pantetheine 4'-phosphate → Dephospho-CoA + Diphosphate | cytosol | 2.7.7.3 | coaD [WP_054307450_1] | -
Dephospho-CoA kinase | ATP + Dephospho-CoA → ADP + CoA + H+ | cytosol | 2.7.1.24 | WP_061323767.1 or WP_061324975.1 | -
L-aspartate oxidase | L-Aspartate + Ubiquinone-8 → H+ + Iminoaspartate + Ubiquinol-8 | cytosol | - | WP_054306832.1 | -
L-aspartate oxidase | L-Aspartate + Fumarate → H+ + Iminoaspartate + Succinate | cytosol | 1.5.99 | WP_054306832.1 | -
L-aspartate oxidase | L-Aspartate + O2 → H+ + Hydrogen peroxide + Iminoaspartate | cytosol | 1.4.3.16 | WP_054306832.1 | -
Biotin synthase (ala-L producing) | L-Cysteine + Dethiobiotin → L-Alanine + Biotin + 2 H+ | cytosol | - | bioB [WP_054307680_1] | -
Biotin synthase | Dethiobiotin + 2 Sulfur ⇌ Biotin + Hydrogen sulfide | cytosol | 2.8.1.6 | - | -
Biotin synthase | S-Adenosyl-L-methionine + Dethiobiotin + Sulfur → Biotin + 5'-Deoxyadenosine + H+ + L-Methionine | cytosol | 2.8.1.6 | bioB [WP_054307680_1] | -
Cobinamide adenyltransferase | ATP + Cobinamide + H+ ⇌ Adenosyl cobinamide + Inorganic triphosphate | cytosol | 2.5.1.17 | WP_015672516.1 | -
Cob(I)alamin adenosyltransferase | ATP + Cob(I)alamin + H+ ⇌ Adenosylcobalamin + Inorganic triphosphate | cytosol | 2.5.1.17 | WP_015672516.1 | -
Cobinamide adenyltransferase | ATP + Cobinamide + H2O → Adenosyl cobinamide + Phosphate + Diphosphate | cytosol | - | WP_015672516.1 | -
Cob(I)alamin adenosyltransferase | ATP + Cob(I)alamin + H2O → Adenosylcobalamin + Phosphate + Diphosphate | cytosol | 2.5.1.17 | WP_015672516.1 | -
Chorismate pyruvate lyase | Chorismate → 4-Hydroxybenzoate + Pyruvate | cytosol | 4.1.3.40 | ubiC [WP_054305351_1] | -
Cyclic pyranopterin monophosphate synthase | GTP + H2O → Cyclic pyranopterin monophosphate + Diphosphate | cytosol | 4.1.99.18 | moaC [WP_015671407_1] and moaA [WP_054307313_1] | -
Molybdopterin synthase | Cyclic pyranopterin monophosphate + Cu2+ + 2 MoaD Protein with thiocarboxylate → 5 H+ + 2 MoaD Protein with carboxylate + Molybdopterin | cytosol | - | WP_061322859.1 and WP_061324694.1 | -
Molybdopterin synthase sulfurylase | ATP + H+ + MoaD Protein with carboxylate → MoaD Protein with bound AMP + Diphosphate | cytosol | - | WP_061324553.1 | -
MoaD sulfuration (nadh, assumed) | IscS with bound sulfur + MoaD Protein with bound AMP + NADH → AMP + IscS sulfur acceptor protein + MoaD Protein with thiocarboxylate + NAD+ | cytosol | - | iscS [WP_054306789_1] and WP_061322859.1 | -
ISC Cysteine desulfuration | L-Cysteine + IscS sulfur acceptor protein → L-Alanine + IscS with bound sulfur | cytosol | - | iscS [WP_054306789_1] | -
ISC [2Fe-2S] regeneration | [2Fe-1S] desulfurated iron-sulfur cluster + IscS with bound sulfur + IscU scaffold protein → 4 H+ + IscS sulfur acceptor protein + IscU with bound [2Fe-2S] cluster | cytosol | - | iscU [WP_015673424_1] and iscS [WP_054306789_1] | -
ISC [2Fe-2S] Synthesis II | FADH2 + 2 Fe2+ + 2 IscS with bound sulfur + IscU with bound [2Fe-2S] cluster → FAD + 6 H+ + 2 IscS sulfur acceptor protein + IscU with two bound [2Fe-2S] clusters | cytosol | - | cyaY [WP_015344138_1] and iscU [WP_015673424_1] and iscS [WP_054306789_1] | -
ISC [4Fe-4S] Reduction | FADH2 + 2 H+ + IscU with two bound [2Fe-2S] clusters → FAD + IscU with bound [4Fe-4S] cluster | cytosol | - | iscU [WP_015673424_1] | -
ISC [4Fe-4S] Transfer | 4 H+ + IscU with bound [4Fe-4S] cluster → [4Fe-4S] iron-sulfur cluster + IscU scaffold protein | cytosol | - | iscA [WP_015673423_1] and iscU [WP_015673424_1] | -
Lipoate synthase | [4Fe-4S] iron-sulfur cluster + 2 S-Adenosyl-L-methionine + H+ + NAD+ + Octanoate (protein bound) → [2Fe-2S] iron-sulfur cluster + 2 5'-Deoxyadenosine + 2 Fe2+ + Lipoate (protein bound) + 2 L-Methionine + NADH | cytosol | - | WP_061324773.1 | -
Biotin synthase | [2Fe-2S] iron-sulfur cluster + S-Adenosyl-L-methionine + Dethiobiotin → [2Fe-1S] desulfurated iron-sulfur cluster + Biotin + 5'-Deoxyadenosine + H+ + L-Methionine | cytosol | - | bioB [WP_054307680_1] or WP_061322090.1 | -
SUF [2Fe-2S] regeneration | [2Fe-1S] desulfurated iron-sulfur cluster + ATP + H2O + SufBCD scaffold complex + SufSE with bound sulfur → ADP + 5 H+ + Phosphate + SufBCD with bound [2Fe-2S] cluster + SufSE sulfur acceptor complex | cytosol | - | sufC [WP_015672152_1] and sufE [WP_015672155_1] and WP_041412083.1 and sufD [WP_054306133_1] and WP_061324078.1 | -
SUF [2Fe-2S] Synthesis II | ATP + FADH2 + 2 Fe2+ + H2O + SufBCD with bound [2Fe-2S] cluster + 2 SufSE with bound sulfur → ADP + FAD + 7 H+ + Phosphate + SufBCD with two bound [2Fe-2S] clusters + 2 SufSE sulfur acceptor complex | cytosol | - | cyaY [WP_015344138_1] and sufC [WP_015672152_1] and sufE [WP_015672155_1] and WP_041412083.1 and sufD [WP_054306133_1] and WP_061324078.1 | -
SUF [4Fe-4S] Reduction | FADH2 + 2 H+ + SufBCD with two bound [2Fe-2S] clusters → FAD + SufBCD with bound [4Fe-4S] cluster | cytosol | - | sufC [WP_015672152_1] and WP_041412083.1 and sufD [WP_054306133_1] | -
SUF [4Fe-4S] Transfer | 4 H+ + SufBCD with bound [4Fe-4S] cluster → [4Fe-4S] iron-sulfur cluster + SufBCD scaffold complex | cytosol | - | sufA [WP_015672150_1] and sufC [WP_015672152_1] and WP_041412083.1 and sufD [WP_054306133_1] | -
SUF Cysteine desulfuration | L-Cysteine + SufSE sulfur acceptor complex → L-Alanine + SufSE with bound sulfur | cytosol | - | sufE [WP_015672155_1] and WP_061324078.1 | -
SUF [2Fe-2S] Transfer | 4 H+ + SufBCD with bound [2Fe-2S] cluster → [2Fe-2S] iron-sulfur cluster + SufBCD scaffold complex | cytosol | - | sufA [WP_015672150_1] and sufC [WP_015672152_1] and WP_041412083.1 and sufD [WP_054306133_1] | -
ISC [2Fe-2S] Transfer | 4 H+ + IscU with bound [2Fe-2S] cluster → [2Fe-2S] iron-sulfur cluster + IscU scaffold protein | cytosol | - | iscA [WP_015673423_1] and iscU [WP_015673424_1] | -
Molybdopterin adenylyltransferase | ATP + H+ + Molybdopterin → Adenylated molybdopterin + Diphosphate | cytosol | 2.7.7.75 | WP_061324696.1 or WP_061325062.1 | -
Bis-molybdenum cofactor synthase | Molybdenum cofactor + Adenylated molybdopterin → AMP + Bis-molybdenum cofactor + Cu2+ | cytosol | - | WP_061325614.1 | -
Bis-molybdopterin guanine dinucleotide synthase (single GDP) | Bis-molybdenum cofactor + GTP + H+ → Bis-molybdopterin mono-guanine dinucleotide + Diphosphate | cytosol | - | WP_061321819.1 or (WP_061321818.1 and WP_061321819.1) | -
Bis-molybdopterin guanine dinucleotide synthase | Bis-molybdopterin mono-guanine dinucleotide + GTP + H+ → Bis-molybdopterin guanine dinucleotide + Diphosphate | cytosol | - | WP_061321819.1 or (WP_061321818.1 and WP_061321819.1) | -
Molybdenum cofactor synthase | 2 H+ + Molybdate + Adenylated molybdopterin → AMP + Cu2+ + H2O + Molybdenum cofactor | cytosol | - | WP_061325614.1 | -
3,4-Dihydroxy-2-butanone-4-phosphate synthase | D-Ribulose 5-phosphate → 3,4-dihydroxy-2-butanone 4-phosphate + Formate + H+ | cytosol | 4.1.99.12 | ribB [WP_054306274_1] | -
Riboflavin synthase | 4-(1-D-Ribitylamino)-5-aminouracil + 3,4-dihydroxy-2-butanone 4-phosphate → 6,7-Dimethyl-8-(1-D-ribityl)lumazine + 2 H2O + Phosphate | cytosol | 2.5.1.78 | WP_061324075.1 | -
Riboflavin synthase | 2 6,7-Dimethyl-8-(1-D-ribityl)lumazine → 4-(1-D-Ribitylamino)-5-aminouracil + Riboflavin | cytosol | 2.5.1.9 | ribH [WP_015671170_1] | -
Flavin reductase | H+ + NADPH + Riboflavin → NADP+ + Reduced riboflavin | cytosol | 1.5.1.41 | fre [WP_015344208_1] or WP_061323911.1 or (cysI [WP_054305156_1] and WP_061324947.1) | -
Flavin reductase (NAD) | H+ + NADH + Riboflavin → NAD+ + Reduced riboflavin | cytosol | 1.5.1.41 | fre [WP_015344208_1] or WP_061323911.1 | -
Riboflavin kinase | ATP + Riboflavin → ADP + FMN + H+ | cytosol | 2.7.1.26 | ribF [WP_054305903_1] or WP_061321807.1 | -
FMN adenylyltransferase | ATP + FMN + H+ → FAD + Diphosphate | cytosol | 2.7.7.2 | ribF [WP_054305903_1] | -
FMN reductase | FMN + H+ + NADH → Reduced FMN + NAD+ | cytosol | 1.5.1.42 | fre [WP_015344208_1] or ssuE [WP_054305493_1] or WP_061322716.1 | -
FMN reductase | FMN + H+ + NADPH → Reduced FMN + NADP+ | cytosol | 1.5.1.39 | fre [WP_015344208_1] or ssuE [WP_054305493_1] or (cysI [WP_054305156_1] and WP_061324947.1) | -
2,3-dihydroxybenzoylserine hydrolase | 2,3-dihydroxybenzoylserine + H2O → 2,3-Dihydroxybenzoate + L-Serine | cytosol | - | - | -
2,3-dihydro-2,3-dihydroxybenzoate dehydrogenase | 2,3-Dihydro-2,3-dihydroxybenzoate + NAD+ ⇌ 2,3-Dihydroxybenzoate + H+ + NADH | cytosol | 1.3.1.28 | WP_061322633.1 | -
2,3-dihydroxybenzoate adenylate synthase | 2,3-Dihydroxybenzoate + ATP + H+ → (2,3-Dihydroxybenzoyl)adenylate + Diphosphate | cytosol | 2.7.7.58 | WP_061322631.1 | -
Enterochelin synthase | 3 (2,3-Dihydroxybenzoyl)adenylate + 3 L-seryl-AMP → 6 AMP + Enterochelin + 9 H+ | cytosol | - | WP_061322777.1 | -
Enterochelin synthase | 3 (2,3-Dihydroxybenzoyl)adenylate + 3 L-seryl-AMP → 6 AMP + Enterochelin + 6 H+ | cytosol | - | WP_061322777.1 | -
2,3-dihydroxybenzoate adenylate synthase | 2,3-Dihydroxybenzoate + ATP → (2,3-Dihydroxybenzoyl)adenylate + Diphosphate | cytosol | 2.7.7.58 | WP_061322631.1 | -
(L-seryl)adenylate synthase | ATP + H+ + L-Serine ⇌ Diphosphate + L-seryl-AMP | cytosol | - | WP_061322625.1 | -
1-Deoxy-D-xylulose kinase | ATP + 1-deoxy-D-xylulose → ADP + 1-deoxy-D-xylulose 5-phosphate + H+ | cytosol | 2.7.1 | WP_061321774.1 | -
Erythrose 4-phosphate dehydrogenase | D-Erythrose 4-phosphate + H2O + NAD+ ⇌ 4-Phospho-D-erythronate + 2 H+ + NADH | cytosol | 1.2.1.72 | gapA [WP_015672573_1] or WP_061322400.1 or WP_061323768.1 | -
Erythronate 4-phosphate (4per) dehydrogenase | 4-Phospho-D-erythronate + NAD+ ⇌ H+ + NADH + 2-Oxo-3-hydroxy-4-phosphobutanoate | cytosol | 1.1.1.290 | WP_061325464.1 | -
FAD reductase | FAD + H+ + NADH → FADH2 + NAD+ | cytosol | 1.5.1.45 | fre [WP_015344208_1] or hpaC [WP_015670790_1] or WP_061322567.1 | -
FAD reductase | FAD + H+ + NADPH → FADH2 + NADP+ | cytosol | 1.5.1.45 | cysI [WP_054305156_1] and WP_061324947.1 | -
Fe(III) reduction | FADH2 + 2 Fe3+ → FAD + 2 Fe2+ + 2 H+ | cytosol | - | fre [WP_015344208_1] | -
GDP diphosphokinase | ATP + GDP → AMP + H+ + Guanosine 3',5'-bis(diphosphate) | cytosol | 2.7.6.5 | spoT [WP_015962388_1] or relA [WP_054305134_1] | -
Guanosine-3',5'-bis(diphosphate) 3'-diphosphatase | H2O + Guanosine 3',5'-bis(diphosphate) → GDP + Diphosphate | cytosol | 3.1.7.2 | I6G83_RS07630 [WP_015344085_1] or spoT [WP_015962388_1] | -
Glutathione hydralase (periplasmic) | Reduced glutathione + H2O → Cys-Gly + L-Glutamate | periplasm | 3.4.19, 3.4.19.13 | WP_061324835.1 | -
GTP cyclohydrolase I | GTP + H2O → 2-Amino-4-hydroxy-6-(erythro-1,2,3-trihydroxypropyl)dihydropteridine triphosphate + Formate + H+ | cytosol | 3.5.4.16 | folE [WP_015671622_1] | -
Dihydroneopterin triphosphate pyrophosphatase | 2-Amino-4-hydroxy-6-(erythro-1,2,3-trihydroxypropyl)dihydropteridine triphosphate + H2O → Dihydroneopterin monophosphate + H+ + Diphosphate | cytosol | 3.6.1.67 | rppH [WP_015673597_1] or I6G83_RS13730 [WP_054307354_1] or WP_061321713.1 or WP_061323525.1 or WP_061324977.1 | -
Dihydroneopterin monophosphate dephosphorylase | Dihydroneopterin monophosphate + H2O → Dihydroneopterin + Phosphate | cytosol | 3.6.1.- | rppH [WP_015673597_1] or WP_061321713.1 or WP_061322737.1 | -
Dihydroneopterin aldolase reversible | Dihydroneopterin ⇌ 6-hydroxymethyl dihydropterin + Glycolaldehyde | cytosol | 4.1.2.25 | folB [WP_054306268_1] | -
6-hydroxymethyl-dihydropterin pyrophosphokinase | 6-hydroxymethyl dihydropterin + ATP → 6-hydroxymethyl-dihydropterin pyrophosphate + AMP + H+ | cytosol | 2.7.6.3 | folK [WP_015673737_1] | -
GTP cyclohydrolase II (25drapp) | GTP + 3 H2O → 2,5-Diamino-6-(ribosylamino)-4-(3H)-pyrimidinone 5'-phosphate + Formate + 2 H+ + Diphosphate | cytosol | 3.5.4.25 | ribA [WP_015672507_1] | -
Diaminohydroxyphosphoribosylaminopryrimidine deaminase (25drapp) | 2,5-Diamino-6-(ribosylamino)-4-(3H)-pyrimidinone 5'-phosphate + H+ + H2O → 5-Amino-6-(5'-phosphoribosylamino)uracil + Ammonium | cytosol | 3.5.4.26 | WP_061325655.1 | -
5-amino-6-(5-phosphoribosylamino)uracil reductase | 5-Amino-6-(5'-phosphoribosylamino)uracil + H+ + NADPH → 5-Amino-6-(5'-phosphoribitylamino)uracil + NADP+ | cytosol | 1.1.1.193 | WP_061325655.1 | -
Pyrimidine phosphatase | 5-Amino-6-(5'-phosphoribitylamino)uracil + H2O → 4-(1-D-Ribitylamino)-5-aminouracil + Phosphate | cytosol | 3.1.3.- | WP_061321968.1 | -
GTP diphosphokinase | ATP + GTP → AMP + Guanosine 3'-diphosphate 5'-triphosphate + H+ | cytosol | 2.7.6.5 | I6G83_RS07630 [WP_015344085_1] or relA [WP_054305134_1] | -
Guanosine 3'-diphosphate 5'-triphosphate 3'-diphosphatase | Guanosine 3'-diphosphate 5'-triphosphate + H2O → GTP + Diphosphate | cytosol | 3.1.7.2 | spoT [WP_015962388_1] | -
Guanosine-5'-triphosphate,3'-diphosphate diphosphatase | Guanosine 3'-diphosphate 5'-triphosphate + H2O → H+ + Phosphate + Guanosine 3',5'-bis(diphosphate) | cytosol | 3.6.1.40 | WP_061322583.1 or WP_099050009.1 | -
Hydroxyethylthiazole kinase | 4-Methyl-5-(2-hydroxyethyl)-thiazole + ATP → 4-Methyl-5-(2-phosphoethyl)-thiazole + ADP + H+ | cytosol | 2.7.1.50 | WP_061322567.1 | -
Hydroxymethylpyrimidine kinase (ATP) | 4-Amino-5-hydroxymethyl-2-methylpyrimidine + ATP → 4-Amino-2-methyl-5-phosphomethylpyrimidine + ADP + H+ | cytosol | 2.7.1.49 | thiD [WP_054305323_1] or WP_061322618.1 or WP_061323945.1 or WP_061324050.1 | -
Isochorismate synthase | Chorismate ⇌ Isochorismate | cytosol | 5.4.4.2 | WP_061322630.1 or WP_061322680.1 | -
Isochorismatase | H2O + Isochorismate → 2,3-Dihydro-2,3-dihydroxybenzoate + Pyruvate | cytosol | 3.3.2.1 | WP_061322632.1 | -
Lipoate-ATP adenylate transferase | ATP + Lipoate → Lipoyl-AMP + Diphosphate | cytosol | 2.7.7.63 | WP_061324138.1 | -
Lipoyl-adenylate protein ligase | Lipoyl-AMP → AMP + Lipoate (protein bound) | cytosol | - | WP_061324138.1 | -
Lipoyl(octanoyl) transferase | H+ + Octanoyl-ACP (n-C8:0ACP) → Acyl carrier protein + Octanoate (protein bound) | cytosol | - | WP_099050087.1 | -
3-methyl-2-oxobutanoate hydroxymethyltransferase | 3-Methyl-2-oxobutanoate + H2O + 5,10-Methylenetetrahydrofolate → 2-Dehydropantoate + 5,6,7,8-Tetrahydrofolate | cytosol | 2.1.2.11 | panB [WP_015673740_1] | -
2-dehydropantoate 2-reductase | 2-Dehydropantoate + H+ + NADPH → NADP+ + (R)-Pantoate | cytosol | 1.1.1.169 | ilvC [WP_015962279_1] or WP_061324619.1 or WP_061324828.1 | -
NAD diphosphatase | H2O + NAD+ → AMP + 2 H+ + NMN | cytosol | 3.6.1.9 | WP_061321643.1 or WP_061322620.1 | -
Nicotinamide-nucleotide adenylyltransferase | ATP + H+ + NMN → NAD+ + Diphosphate | cytosol | 2.7.7.18 | nadR [WP_054307749_1] or WP_061324766.1 | -
NAD kinase | ATP + NAD+ → ADP + H+ + NADP+ | cytosol | 2.7.1.23 | nadK [WP_054305481_1] | -
NAD nucleosidase | H2O + NAD+ → ADPribose + H+ + Nicotinamide | cytosol | 3.5.1.- | - | -
Nicotinamidase | H2O + Nicotinamide → Nicotinate + Ammonium | cytosol | 3.5.1.19 | WP_061323523.1 or WP_061323569.1 | -
Nicotinic acid mononucleotide pyrophosphorylase | ATP + H2O + Nicotinate + 5-Phospho-alpha-D-ribose 1-diphosphate → ADP + Nicotinate D-ribonucleotide + Phosphate + Diphosphate | cytosol | 6.3.4.21 | WP_061324454.1 | -
NAD synthase (nh3) | ATP + Deamino-NAD+ + Ammonium → AMP + H+ + NAD+ + Diphosphate | cytosol | 6.3.1.5 | I6G83_RS01070 [WP_015673435_1] | -
Nmn hydrolysis | H2O + NMN → Phosphate + N Ribosylnicotinamide C11H15N2O5 | extracellular space | 3.1.3.5 | queD [WP_015670967_1] or cysI [WP_054305156_1] | -
Octanoate non-lipoylated apo domain ligase | ATP + H+ + Octanoate (n-C8:0) → AMP + Octanoate (protein bound) + Diphosphate | cytosol | - | WP_061324138.1 | -
Ribosylnicotinamide kinase | ATP + N Ribosylnicotinamide C11H15N2O5 → ADP + H+ + NMN | cytosol | 2.7.1.22 | nadR [WP_054307749_1] | -
Thiamine kinase | ATP + Thiamin → ADP + H+ + Thiamin monophosphate | cytosol | 2.7.1.89 | WP_061324285.1 | -

Genes: I6G83_RS16400, WP_061324816.1, WP_061325071.1, WP_061325068.1, WP_061324967.1, mltG, WP_061324304.1, WP_061323141.1, WP_061325339.1, WP_015673433.1, WP_061324481.1, ubiE, rraA, araH, thiC, WP_061325655.1, panD, WP_061323816.1, WP_054306832.1, WP_061325614.1, WP_061321819.1, WP_061321818.1, bioB, WP_061322090.1, WP_015672516.1, WP_061323467.1, ubiC, moaC, moaA, hemF, hemW, hemN, ribB, WP_061322633.1, WP_061322631.1, WP_015670876.1, folM, WP_015673189.1, WP_061321863.1, menB, WP_061325640.1, folB, folP, ispA, WP_015670856.1, rpsA, rppH, WP_061321713.1, WP_061322737.1, I6G83_RS13730, WP_061323525.1, WP_061324977.1, WP_061323767.1, WP_061324975.1, ilvC, WP_061324619.1, WP_061324828.1, WP_061322478.1, WP_061324830.1, WP_061321774.1, gapA, WP_061322400.1, WP_061323768.1, WP_061322777.1, fre, hpaC, WP_061322567.1, cysI, WP_061324947.1, I6G83_RS14370, WP_061324792.1, WP_061323911.1, ribF, ssuE, WP_061322716.1, WP_061324970.1, spoT, relA, WP_061324934.1, WP_061323472.1, gltX, gorA, WP_061324835.1, gshB, folE, ribA, WP_061322583.1, WP_099050009.1, I6G83_RS07630, WP_054305352.1, cyoE, WP_061321718.1, thiD, WP_061322618.1, WP_061323945.1, WP_061324050.1, folK, WP_061324749.1, iscU, iscS, cyaY, iscA, WP_061322630.1, WP_061322680.1, WP_061322632.1, yfcD, WP_061324494.1, WP_061324138.1, WP_099050087.1, WP_061324773.1, ispG, fldA, ispF, WP_041411713.1, WP_061322859.1, panB, WP_061324696.1, WP_061325062.1, WP_061324694.1, WP_061324553.1, WP_061321643.1, WP_061322620.1, nadK, I6G83_RS01070, WP_061324454.1, nadR, WP_061324766.1, queD, WP_061323523.1, WP_061323569.1, WP_061324972.1, I6G83_RS13885, ispB, serC, I6G83_RS23180, ubiD, WP_061321673.1, WP_061322681.1, WP_061322374.1, WP_015672197.1, WP_061321596.1, pdxJ, WP_061325000.1, WP_061324707.1, WP_061325464.1, WP_061321968.1, coaA, WP_061321668.1, WP_061325593.1, WP_061325320.1, WP_061321658.1, WP_061323478.1, coaD, yigL, nadA, WP_061321807.1, WP_061324075.1, ribH, sufC, sufE, WP_041412083.1, sufD, WP_061324078.1, sufA, WP_061322625.1, fghA, WP_061322682.1, WP_061321931.1, WP_061324944.1, WP_061322684.1, WP_061322683.1, WP_061324831.1, WP_015671178.1, WP_061321644.1, WP_061321646.1, WP_061321648.1, WP_061324829.1, WP_061324285.1, thiE, WP_061322479.1, WP_061321719.1, hemD, hemE

Subsystem: Cofactor and Prosthetic Group Biosynthesis